One subsystem of AGORA2 Staphylococcus aureus subsp aureus VRS2, a genome-scale metabolic model of Staphylococcus aureus subsp aureus VRS2, version 2.01: 21 reactions and 21 genes.

reaction | equation | compartment | EC | gene rule | PMID
aconitase (half-reaction A, Citrate hydro-lyase) | Citrate <=> cis-Aconitate + H2O | cytosol | 4.2.1.3 | unknown gene and MQC_RS12090 | -
aconitase (half-reaction B, Isocitrate hydro-lyase) | cis-Aconitate + H2O <=> Isocitrate | cytosol | 4.2.1.3 | MQC_RS12090 and unknown gene | -
isocitrate dehydrogenase NAD irreversible | Isocitrate + NAD+ => 2-Oxoglutarate + CO2 + NADH | cytosol | - | - | -
2-oxoglutarate synthase (rev) | CO2 + Reduced ferredoxin + Succinyl-CoA <=> 2-Oxoglutarate + CoA + Oxidized ferredoxin + H+ | cytosol | 1.2.7.3 | MQC_RS11785 or MQC_RS11790 | -
2-oxoglutarate dehydrogenase | 2-Oxoglutarate + H+ + Thiamine diphosphate => 3-Carboxy-1-hydroxypropyl-ThPP + CO2 | cytosol | 1.2.4.2 | 1116215.3.1337_12.peg or 1116215.3.1338_11.peg | -
3-Carboxy-1-hydroxypropyl-ThPP:lipoamide | 3-Carboxy-1-hydroxypropyl-ThPP + lipoamide <=> S-Succinyldihydrolipoamide + Thiamine diphosphate | cytosol | 1.2.4.2 | 1116215.3.1337_12.peg or 1116215.3.1338_11.peg | -
Isocitrate Dehydrogenase (NADP) | Isocitrate + NADP+ => 2-Oxoglutarate + CO2 + NADPH | cytosol | 1.1.1.42 | 1116215.3.1612_7.peg | -
Oxaloacetate synthase, reversible | Citrate + CoA + H+ <=> Acetyl-CoA + H2O + Oxaloacetate | cytosol | 2.3.3.1, 2.3.3.3, 4.1.3.7 | 1116215.3.1613.peg | -
Malate Dehydrogenase | L-malate + NAD+ <=> H+ + NADH + Oxaloacetate | cytosol | 1.1.1.299, 1.1.1.37 | 1116215.3.192_38.peg | -
phosphoenolpyruvate carboxykinase | ATP + Oxaloacetate => ADP + CO2 + Phosphoenolpyruvate | cytosol | 4.1.1.49 | 1116215.3.1702_20.peg | -
succinate dehyrdogenase | FADH2 + Ubiquinone-8 <=> FAD + Ubiquinol-8 | cytosol | 1.3.99.1 | (MQC_RS11065 and MQC_RS11070) or MQC_RS11060 | -
fumarate reductase | Fumarate + Ubiquinol-8 => Ubiquinone-8 + Succinate | cytosol | 1.3.99.1 | - | -
succinate dehydrogenase | FAD + Succinate <=> FADH2 + Fumarate | cytosol | 1.3.5.2 | MQC_RS11065 and MQC_RS11070 and MQC_RS11060 | -
Fumarase | Fumarate + H2O <=> L-malate | cytosol | 4.2.1.2 | 1116215.3.1760_36.peg | -
(S)-Malate:FAD oxidoreductase, irreversible | FAD + L-malate => FADH2 + Oxaloacetate | cytosol | - | MQC_RS17995 or MQC_RS16785 | -
Malate dehydrogenase (ubiquinone 8 as acceptor) | L-malate + Ubiquinone-8 => Oxaloacetate + Ubiquinol-8 | cytosol | 1.1.5.4 | 1116215.3.2185_40.peg | -
Malate dehydrogenase (menaquinone 8 as acceptor) | L-malate + Menaquinone 8 => Menaquinol 8 + Oxaloacetate | cytosol | 1.1.5.4 | 1116215.3.2185_40.peg | -
succinate dehydrogenase (irreversible) | Ubiquinone-8 + Succinate => Fumarate + Ubiquinol-8 | cytosol | 1.3.5.2 | 1116215.3.1071_32.peg or 1116215.3.1072_27.peg or 1116215.3.1073_28.peg | -
succinate dehydrogenase (irreversible) (menaquinone8) | Menaquinone 8 + Succinate => Fumarate + Menaquinol 8 | cytosol | - | 1116215.3.1071_32.peg or 1116215.3.1072_27.peg or 1116215.3.1073_28.peg | -
succinyl-CoA synthetase (ADP-forming) | ATP + CoA + Succinate <=> ADP + phosphate + Succinyl-CoA | cytosol | 6.2.1.5 | 1116215.3.1170_21.peg or 1116215.3.1171_20.peg | -
succinyl-CoA:enzyme N6-(dihydrolipoyl)lysine S-succinyltransferase, irreversible | dihydrolipoamide + Succinyl-CoA => S-Succinyldihydrolipoamide + CoA | cytosol | - | 1116215.3.1337_12.peg or 1116215.3.1338_11.peg | -

Subsystem: Citric acid cycle